Roseburia intestinalis L1-82 (cgj-tang/MAMBO_MCMC_run), a genome-scale metabolic model of Roseburia intestinalis: subsystems with one or two reactions
The model file names no subsystems; reactions are grouped by the subsystem or pathway that their identifiers have in BiGG, VMH, KEGG or MetaCyc, so a group may be only a fragment of its pathway.

Energy Production and Conversion
1. pyruvatethiamin diphosphate acetaldehydetransferase, EC 2.2.1.6
   H+ + pyruvate + Thiamine diphosphate => CO2 + Hydroxy ethyl Thiamin diphosphate  (cytosol)
   Genes: (536231.5.peg.1665 [g30] and 536231.5.peg.3239 [g31]) or (536231.5.peg.297 [g32] and 536231.5.peg.298 [g33])

Lipids
1. (S)-2-methylbutanoyl-CoA:oxygen 2,3-oxidoreductase, EC 1.3.8.1
   2 2-methylbutanoyl-CoA(4-) + O2 => 2 2-methylcrotonoyl-CoA(4-) + 2 H2O  (cytosol)
   Genes: 0000000.0.peg.30 [g38]

Pyruvate Met
1. acylphosphatase (2), EC 3.6.1.7
   Acetyl phosphate + H2O => acetate + H+ + phosphate  (cytosol)
   Genes: 0000000.0.peg.3195 [g41]

Aminosugars metabolism
1. Hexosaminidase, EC 3.2.1.52
   N,N-diacetylchitobiose + H2O <=> 2 N-acetyl-D-glucosamine  (cytosol)
   Genes: 0000000.0.peg.423 [g59]
2. UDP-N-acetylglucosamine 4-epimerase, EC 5.1.3.7
   UDP-N-acetyl-alpha-D-glucosamine(2-) <=> UDP-N-acetyl-D-galactosamine(2-)  (cytosol)
   Genes: 0000000.0.peg.1334 [g629] or (0000000.0.peg.1348 [g630] and 0000000.0.peg.1986 [g631]) or 0000000.0.peg.1381 [g632] or 0000000.0.peg.3390 [g633] or 0000000.0.peg.883 [g634]

Thiamine metabolism
1. 4-amino-5-hydroxymethyl-2-methylpyrimidine synthetase
   5-amino-1-(5-phospho-D-ribosyl)imidazole + H2O => 4-Amino-5-hydroxymethyl-2-methylpyrimidine + glycolaldehyde + 0.5 O2 + phosphate  (cytosol)
   Genes: 0000000.0.peg.3073 [g60]
2. Thiamin pyrophosphokinase (EC 2.7.6.2), EC 4.2.3.1
   ATP + Thiamin => AMP + H+ + Thiamine diphosphate  (cytosol)
   Genes: 0000000.0.peg.3668 [g614]

Vitamin B6 metabolism
1. 4-hydroxythreonine-4-phosphate dehydrogenase, EC 1.1.1.262
   2-Amino-3-oxo-4-phosphonooxybutyrate + H+ => 3-Amino-2-oxopropyl phosphate + CO2  (cytosol)

Sulfur metabolism
1. AMP,sulfite:(FAD) oxidoreductase, EC 1.8.99.2
   AMP + FAD + 2 H+ + Sulfite <=> 5'-adenylyl sulfate(2-) + FADH2  (cytosol)
   Genes: 0000000.0.peg.1045 [g91] and 0000000.0.peg.1046 [g92]
2. Thioredoxin reductase (EC 1.8.1.9)
   H+ + NADPH + Oxidized thioredoxin <=> NADP+ + Reduced thioredoxin  (cytosol)
   Genes: 0000000.0.peg.3399 [g618]

Phenylalanine, tyrosine and tryptophan biosynthesis
1. anthranilate synthase 2, EC 4.1.3.27
   chorismate + Ammonium => anthranilate + H2O + H+ + pyruvate  (cytosol)
   Genes: 536231.5.peg.753 [g94] and 536231.5.peg.754 [g95]
2. phosphoribosylanthranilate isomerase, EC 5.3.1.24
   N-(5-Phospho-D-ribosyl)anthranilate <=> 1-(2-Carboxyphenylamino)-1-deoxy-D-ribulose 5-phosphate  (cytosol)
   Genes: 536231.5.peg.751 [g532]

Respiration
1. ATP synthase (four protons for one ATP), EC 3.6.3.14
   ADP [cytosol] + 4 H+ [extracellular] + phosphate [cytosol] => ATP [cytosol] + H2O [cytosol] + 3 H+ [cytosol]
   Genes: (0000000.0.peg.122 [g135] and 0000000.0.peg.123 [g136] and 0000000.0.peg.124 [g137] and 0000000.0.peg.125 [g138] and 0000000.0.peg.126 [g139] and 0000000.0.peg.127 [g140] and 0000000.0.peg.128 [g141] and 0000000.0.peg.129 [g142]) or (0000000.0.peg.2383 [g143] and 0000000.0.peg.2384 [g144] and 0000000.0.peg.2385 [g145] and 0000000.0.peg.2386 [g146] and 0000000.0.peg.2387 [g147] and 0000000.0.peg.2388 [g148] and 0000000.0.peg.2389 [g149] and 0000000.0.peg.2390 [g150])
2. hydrogen:ferredoxin oxidoreductase, EC 1.12.7.2
   Reduced ferredoxin => Oxidized ferredoxin + Hydrogen  (cytosol)

Biotin metabolism
1. biotin-[acetyl-CoA-carboxylase] ligase, irreversible, EC 6.2.1.11, 6.3.4.9, 6.3.4.10, 6.3.4.11, 6.3.4.15
   Biotinyl-5'-AMP + Diphosphate => ATP + Biotin + H+  (cytosol)
   Genes: 0000000.0.peg.191 [g151]
2. biotin-carboxyl-carrier-protein:carbon-dioxide ligase (ADP-forming)
   Holocarboxylase (biotin covalent bound to Lys residue of apoC) + ATP + Bicarbonate => ADP + Carboxybiotin-carboxyl-carrier protein + H+ + phosphate  (cytosol)
   Genes: 0000000.0.peg.191 [g151]

Pyrimidine metabolism
1. dCMP deaminase, EC 3.5.4.12
   dCMP + H2O + H+ <=> dUMP + Ammonium  (cytosol)
   Genes: 0000000.0.peg.119 [g223]
2. Uridine kinase (ITP:Uridine), EC 3.2.1.18
   ITP(3-) + Uridine => H+ + IDP(3-) + UMP  (cytosol)
   Genes: 0000000.0.peg.2298 [g207] or (0000000.0.peg.3588 [g208] and 0000000.0.peg.3589 [g209])

Glyoxylate and dicarboxylate metabolism
1. 2-dehydro-3-deoxy-phosphogluconate aldolase, EC 4.1.2.14
   4-hydroxy-2-oxoglutarate(2-) <=> glyoxylate + pyruvate  (cytosol)
   Genes: 0000000.0.peg.283 [g227]

Riboflavin metabolism
1. GTP cyclohydrolase II, EC 3.5.4.25
   GTP + 3 H2O => 2,5-Diamino-6-hydroxy-4-(5-phosphoribosylamino)-pyrimidine + Formate + 2 H+ + Diphosphate  (cytosol)
   Genes: 0000000.0.peg.1847 [g221]
2. diaminohydroxyphosphoribosylaminopyrimidine deaminase, EC 3.5.4.26
   2,5-Diamino-6-hydroxy-4-(5-phosphoribosylamino)-pyrimidine + H2O + H+ => 5-Amino-6-(5-phosphoribosylamino)uracil + Ammonium  (cytosol)
   Genes: 0000000.0.peg.1845 [g96]

Fatty Acid Degradation
1. fatty-acid--CoA ligase (tetradecanoate), EC 6.2.1.3
   ATP + CoA + tetradecanoate (n-C14:0) <=> AMP + Diphosphate + Tetradecanoyl-CoA (n-C14:0CoA)  (cytosol)
   Genes: (0000000.0.peg.3446 [g269] and 0000000.0.peg.3447 [g270]) or 0000000.0.peg.3453 [g271]

Cholesterol metabolism
1. farnesyltranstransferase, EC 2.5.1.29
   Farnesyl diphosphate + Isopentenyl diphosphate => 2-trans,6-trans,10-trans-geranylgeranyl diphosphate(3-) + Diphosphate  (cytosol)
   Genes: 0000000.0.peg.716 [g282]

Purine synthesis
1. phosphoribosylglycinamide synthetase, EC 6.3.4.13
   ATP + Glycine + 5-Phospho-beta-D-ribosylamine => ADP + N1-(5-Phospho-D-ribosyl)glycinamide + H+ + phosphate  (cytosol)
   Genes: 536231.5.peg.399 [g531]
2. phosphoribosylglycinamide formyltransferase, irreversible, EC 2.1.2.2
   10-Formyltetrahydrofolate + N1-(5-Phospho-D-ribosyl)glycinamide => N2-Formyl-N1-(5-phospho-D-ribosyl)glycinamide + H+ + 5,6,7,8-Tetrahydrofolate  (cytosol)
   Genes: 536231.5.peg.400 [g313]

Glycogen and sucrose metabolism
1. Glycogen synthase ADPGlc, EC 2.4.1.21
   ADP alpha-D-glucoside(2-) + glycogen(n-1) <=> ADP + Glycogen  (cytosol)
   Genes: 0000000.0.peg.2290 [g319] or 0000000.0.peg.3741 [g320]

Lipopolysaccharide biosynthesis
1. Glucosyltransferase IV, reversible, EC 2.4.1.-
   phosphate + Sucrose <=> D-Fructose + D-Glucose 1-phosphate  (cytosol)
   Genes: 0000000.0.peg.1236 [g321]
2. dTDP-4-dehydrorhamnose reductase, reversible, EC 1.1.1.133
   dTDP-4-dehydro-6-deoxy-L-mannose(2-) + H+ + NADPH <=> dTDP-L-rhamnose + NADP+  (cytosol)
   Genes: 0000000.0.peg.1397 [g585]

Peptidoglycan biosynthesis
1. glutamine synthetase (uaagmda), EC 6.3.1.2
   ATP + Ammonium + Undecaprenyl-diphospho-N-acetylmuramoyl-(N-acetylglucosamine)-L-ala-D-glu-meso-2,6-diaminopimeloyl-D-ala-D-ala => ADP + H+ + phosphate + Undecaprenyl-diphospho-N-acetylmuramoyl-(N-acetylglucosamine)-L-alanyl-D-glutaminyl-meso-2,6-diaminopimeloyl-D-alanyl-D-alanine  (cytosol)
   Genes: 0000000.0.peg.1651 [g326]

Methylglyoxal Metabolism
1. hydroxyacylglutathione hydrolase, EC 3.1.2.6
   H2O + (R)-S-lactoylglutathionate(1-) => Reduced glutathione + H+ + (R)-lactate  (cytosol)
   Genes: 0000000.0.peg.666 [g341]
2. methylglyoxal synthase, EC 4.2.3.3
   Dihydroxyacetone phosphate => methylglyoxal + phosphate  (cytosol)
   Genes: 0000000.0.peg.2877 [g445] or 0000000.0.peg.3886 [g446] or 0000000.0.peg.920 [g447]

Alternate Carbon and Nitrogen source, Dipeptide Metabolism
1. hydrolysis of glycylphenylalanine, EC 3.4.11.2, 3.4.13
   Glycylphenylalanine + H2O <=> Glycine + L-phenylalanine  (cytosol)
   Genes: 0000000.0.peg.1122 [g68] or 0000000.0.peg.2407 [g69] or 0000000.0.peg.834 [g70]

Valine, leucine and isoleucine degradation
1. 3-hydroxyacyl-CoA dehydrogenase (2-Methylacetoacetyl-CoA), EC 1.1.1.35
   (2S,3S)-3-hydroxy-2-methylbutanoyl-CoA(4-) + NAD+ <=> 2-methylacetoacetyl-CoA(4-) + H+ + NADH  (cytosol)
   Genes: 0000000.0.peg.36 [g351]
2. 2-Methylacetyl-CoA thiolase, EC 2.3.1.16
   2-methylacetoacetyl-CoA(4-) + CoA => Acetyl-CoA + Propanoyl-CoA  (cytosol)
   Genes: 0000000.0.peg.37 [g16]

Teichoic acid biosynthesis
1. trans-hexaprenyltranstransferase, EC 2.5.1.30
   all-trans-Hexaprenyl diphosphate + Isopentenyl diphosphate => all-trans-Heptaprenyl diphosphate + Diphosphate  (cytosol)
   Genes: 0000000.0.peg.716 [g282]

Amino acids and related molecules
1. 3 hydroxyisobutyrate dehydrogenase, EC 1.1.1.31
   3-hydroxy-2-methylpropanoate + NAD+ => 2-methyl-3-oxopropanoate + H+ + NADH  (cytosol)
   Genes: 0000000.0.peg.36 [g351]
2. Histidinol-phosphate aminotransferase (EC 2.6.1.9)
   2-Oxoglutarate + L-Histidinol phosphate <=> L-glutamate(1-) + 3-(Imidazol-4-yl)-2-oxopropyl phosphate  (cytosol)
   Genes: 536231.5.peg.108 [g366] or 536231.5.peg.2803 [g367]

Phenylalanine metabolism
1. L-arogenate:2-oxoglutarate aminotransferase, EC 2.6.1.57
   L-Arogenate + Oxaloacetate <=> L-aspartate(1-) + Prephenate  (cytosol)
   Genes: 536231.5.peg.107 [g129] or 536231.5.peg.2804 [g131]

Anaplerotic Reactions
1. malic enzyme (NAD), EC 1.1.1.38
   (S)-malate(2-) + NAD+ => CO2 + NADH + pyruvate  (cytosol)
   Genes: 0000000.0.peg.1597 [g432]
2. inorganic diphosphatase, EC 3.6.1.1
   H2O + Diphosphate => H+ + 2 phosphate  (cytosol)
   Genes: 0000000.0.peg.2532 [g523]

Inositol phosphate metabolism
1. myo-inositol 3-phosphatase, EC 3.1.3.25
   H2O + 1D-myo-inositol 3-phosphate(2-) => myo-inositol + phosphate  (cytosol)
   Genes: 0000000.0.peg.2831 [g449]
2. myo-inositol 4-phosphatase, EC 3.1.3.25
   H2O + 1D-myo-inositol 4-phosphate(2-) => myo-inositol + phosphate  (cytosol)
   Genes: 0000000.0.peg.2831 [g449]

Nucleotides and nucleic acids
1. NAD kinase (dTTP), EC 2.7.1.23
   dTTP + NAD+ => dTDP + H+ + NADP+  (cytosol)
   Genes: 0000000.0.peg.2284 [g456]

Nicotinate and nicotinamide metabolism
1. NAPRTase, EC 6.3.4.21
   H+ + Nicotinate + 5-Phospho-alpha-D-ribose 1-diphosphate => Nicotinate D-ribonucleotide + Diphosphate  (cytosol)
   Genes: 0000000.0.peg.3084 [g458]

Purine metabolism
1. nucleoside-diphosphate kinase (ATP:IDP), EC 2.7.4.6
   ATP + IDP(3-) <=> ADP + ITP(3-)  (cytosol)

Naphthalene degradation
1. Spore photoproduct lyase (EC 4.1.99.-)
   2-Methylnaphthalene + Fumarate => Naphthyl-2-methyl-succinic acid  (cytosol)
   Genes: 0000000.0.peg.3500 [g465]

Vitamin B2 metabolism
1. 5-nucleotidase (dTMP), EC 3.1.3.35, 3.1.3.5, 3.1.3.89
   H2O + NMN => phosphate + N-Ribosylnicotinamide  (cytosol)
   Genes: 0000000.0.peg.245 [g466]

Aromatic Compounds Degradation, B Ketoadipate pathway
1. 3-oxoadipate enol-lactone hydrolase, EC 3.1.1.24
   5-Oxo-4,5-dihydrofuran-2-acetate + H2O => 3-Oxoadipate + H+  (cytosol)
   Genes: 0000000.0.peg.2074 [g480]

Cofactor biosynthesis: Vitamin B12
1. precorrin-8X methylmutase, EC 5.4.1.2
   H+ + Precorrin 8 => Hydrogenobyrinate  (cytosol)
   Genes: 0000000.0.peg.1568 [g198]

Gluconeogenesis
1. pyruvate dehydrogenase (lipoamide), EC 1.2.4.1
   H+ + lipoamide + pyruvate => S-Acetyldihydrolipoamide + CO2  (cytosol)
2. pyruvate dehydrogenase (dihydrolipoamide) reversible, EC 2.3.1.12
   S-Acetyldihydrolipoamide + CoA <=> Acetyl-CoA + dihydrolipoamide  (cytosol)

Central Metabolism
1. Pyruvate,phosphate dikinase., EC 2.7.9.1
   ATP + phosphate + pyruvate => AMP + H+ + Phosphoenolpyruvate + Diphosphate  (cytosol)
   Genes: 0000000.0.peg.3022 [g526] and 0000000.0.peg.3023 [g527]

CoA Biosynthesis
1. phosphopantothenate-cysteine ligase, EC 3.1.3.4
   D-4'-Phosphopantothenate + ATP + L-cysteine => N-((R)-4-Phosphopantothenoyl)-L-cysteine + AMP + H+ + Diphosphate  (cytosol)
   Genes: 0000000.0.peg.504 [g524]

Pyrimidine catabolism
1. pyrimidine nucleoside phosphorylase cytosine, EC 2.4.2.2
   cytosine + alpha-D-Ribose 1-phosphate <=> Cytidine + phosphate  (cytosol)
   Genes: 0000000.0.peg.2854 [g254]
2. P1,P4-Bis(5-nucleosyl)-tetraphosphate nucleotidohydrolase, EC 3.6.1.17
   H2O + P1,P4-Bis(5-uridyl) tetraphosphate; UppppU <=> 2 H+ + UMP + UTP  (cytosol)
   Genes: 0000000.0.peg.212 [g647] or 0000000.0.peg.284 [g648]

ATP-driven transport
1. raffinose transport via ABC system (import)
   ATP [cytosol] + H2O [cytosol] + Raffinose [extracellular] => ADP [cytosol] + H+ [cytosol] + phosphate [cytosol] + Raffinose [cytosol]

Raffinose Metabolism
1. raffinose hydrolyzing enzyme, EC 3.2.1.26
   H2O + Raffinose => D-Fructose + Melibiose  (cytosol)
   Genes: 0000000.0.peg.1237 [g279]

Pentose and glucuronate interconversions
1. L-ribulose-5-phosphate 3-epimerase, EC 5.1.3.22, 5.-.-.-
   L-Ribulose 5-phosphate <=> L-Xylulose 5-phosphate  (cytosol)
   Genes: 536231.5.peg.3667 [g553]
2. UDPglucoseNAD+ oxidoreductase, EC 1.1.1.22
   H2O + 2 NAD+ + UDPglucose <=> 3 H+ + 2 NADH + UDP-D-glucuronate  (cytosol)
   Genes: 0000000.0.peg.534 [g644]

Nucleotides
1. sulfate adenylyltransferase, EC 2.7.7.4
   ATP + H+ + sulfate => 5'-adenylyl sulfate(2-) + Diphosphate  (cytosol)
   Genes: 0000000.0.peg.1047 [g563] and 0000000.0.peg.1048 [g564]

Biosynthesis of siderophore group nonribosomal peptides
1. Isochorismate pyruvate-lyase (salicylate-forming), EC 4.1.99.-
   Isochorismate => pyruvate + Salicylic acid, o-Hydroxybenzoic acid  (cytosol)
   Genes: 0000000.0.peg.3500 [g465]

Selenoamino acid metabolism
1. Selenophosphate synthase, EC 2.7.9.3
   ATP + H2O + Selenide => AMP + phosphate + Selenophosphate  (cytosol)
   Genes: 0000000.0.peg.1857 [g567]

Vitamin B12 metabolism
1. sirohydrochlorin cobaltochelatase, irreversible, EC 4.99.1.3
   Co2+ + sirohydrochlorin => cobalt-precorrin 2 + H+  (cytosol)
   Genes: 0000000.0.peg.2037 [g569]
2. threonine-phosphate decarboxylase, EC 4.1.1.81
   H+ + L-Threonine O-3-phosphate => D-1-Aminopropan-2-ol O-phosphate + CO2  (cytosol)
   Genes: 0000000.0.peg.2465 [g598]

Alanine, aspartate and glutamate metabolism
1. serine-pyruvate aminotransferase, EC 2.6.1.51
   pyruvate + L-serine <=> L-alanine + 3-hydroxypyruvate  (cytosol)
   Genes: 0000000.0.peg.2717 [g57]

Cofactor and Prosthetic Group Metabolism
1. hydrogen peroxide reductase (thioredoxin), EC 1.11.1.7
   Hydrogen peroxide + Reduced thioredoxin => 2 H2O + Oxidized thioredoxin  (cytosol)
   Genes: 0000000.0.peg.162 [g593] or 0000000.0.peg.2250 [g594] or 0000000.0.peg.3401 [g595]

Tryptophan metabolism
1. (1S,2R)-1-C-(indol-3-yl)glycerol 3-phosphate, EC 4.2.1.20
   C-(3-Indolyl)-glycerol 3-phosphate <=> Glyceraldehyde 3-phosphate + Indole  (cytosol)
   Genes: 536231.5.peg.1539 [g619] or (536231.5.peg.749 [g620] and 536231.5.peg.750 [g621])
2. Tryptophan synthase (indole), reversible, EC 4.2.1.20
   Indole + L-serine <=> H2O + L-tryptophan  (cytosol)
   Genes: 536231.5.peg.1539 [g619] or (536231.5.peg.749 [g620] and 536231.5.peg.750 [g621])